One subsystem of Achromobacter xylosoxidans GCA_028745525.1 (cristalzucsd/Achromobacter_xylosoxidans), a genome-scale metabolic model of Achromobacter xylosoxidans: 8 reactions and 18 genes.
The model file names no subsystems; reactions are grouped by the subsystem or pathway that their identifiers have in BiGG, VMH, KEGG or MetaCyc, so a group may be only a fragment of its pathway.

1. Glycolaldehyde dehydrogenase, EC 1.2.1.21
   Nicotinamide adenine dinucleotide + H2O + Glycolaldehyde → 2 H+ + Glycolate + Nicotinamide adenine dinucleotide - reduced  (cytoplasm)
   Genes: G_MDD7989186__46__1 [MDD7989186.1] or G_MDD7991479__46__1 [MDD7991479.1] or G_MDD7991479__46__1 [MDD7991479.1] or G_MDD7991479__46__1 [MDD7991479.1] or G_MDD7990758__46__1 [MDD7990758.1] or G_MDD7988971__46__1 [MDD7988971.1] or G_MDD7987982__46__1 [MDD7987982.1] or G_MDD7987548__46__1 [MDD7987548.1]

2. Formyltetrahydrofolate deformylase, EC 3.5.1.10
   10-Formyltetrahydrofolate + H2O → H+ + 5,6,7,8-Tetrahydrofolate + Formate  (cytoplasm)
   Genes: G_MDD7989797__46__1 [MDD7989797.1]

3. Glycine Cleavage System, EC 1.4.4.2, 1.8.1.4, 2.1.2.10
   Nicotinamide adenine dinucleotide + 5,6,7,8-Tetrahydrofolate + Glycine → Ammonium + 5,10-Methylenetetrahydrofolate + Nicotinamide adenine dinucleotide - reduced + CO2  (cytoplasm)
   Genes: (G_MDD7990409__46__1 [MDD7990409.1] and G_MDD7988551__46__1 [MDD7988551.1] and G_MDD7991551__46__1 [MDD7991551.1] and G_MDD7989644__46__1 [MDD7989644.1] and G_MDD7991587__46__1 [MDD7991587.1]) or (G_MDD7992927__46__1 [MDD7992927.1] and G_MDD7992925__46__1 [MDD7992925.1] and G_MDD7992926__46__1 [MDD7992926.1])

4. Methylenetetrahydrofolate dehydrogenase (NADP), EC 1.5.1.5
   Nicotinamide adenine dinucleotide phosphate + 5,10-Methylenetetrahydrofolate ⇌ 5,10-Methenyltetrahydrofolate + Nicotinamide adenine dinucleotide phosphate - reduced  (cytoplasm)
   Genes: G_MDD7991546__46__1 [MDD7991546.1]

5. Methenyltetrahydrofolate cyclohydrolase, EC 3.5.4.9, 1.5.1.15
   H2O + 5,10-Methenyltetrahydrofolate ⇌ 10-Formyltetrahydrofolate + H+  (cytoplasm)
   Genes: G_MDD7991546__46__1 [MDD7991546.1]

6. Tetrahydrofolate aminomethyltransferase, EC 2.1.2.10
   H2O + 5,10-Methenyltetrahydrofolate → H+ + 5-Formyltetrahydrofolate  (cytoplasm)
   Genes: G_MDD7992927__46__1 [MDD7992927.1]

7. Aminomethyltransferase, EC 2.1.2.10
   H+ + 5-Formyltetrahydrofolate → H2O + 5,10-Methenyltetrahydrofolate  (cytoplasm)
   Genes: G_MDD7992927__46__1 [MDD7992927.1] or G_MDD7988911__46__1 [MDD7988911.1]

8. 5,10-methylenetetrahydrofolate reductase (NADH), EC 1.5.1.20
   2 H+ + 5,10-Methylenetetrahydrofolate + Nicotinamide adenine dinucleotide - reduced → 5-Methyltetrahydrofolate + Nicotinamide adenine dinucleotide  (cytoplasm)
   Genes: G_MDD7988904__46__1 [MDD7988904.1]

Subsystem: Folate Metabolism